Cysteine and methionine metabolism in Paenibacillus sp. (strain JDR-2)
Subsystem of Path2Models BMID000000142012, a genome-scale metabolic model of Paenibacillus sp. (strain JDR-2). It holds 44 reactions and 64 genes.
The model assigns no subsystems; reactions are grouped by the KEGG pathway of their KEGG reaction, so a group may be only a fragment of its pathway. Arrows are two-way because the pipeline did not curate directions.

1. ATP:L-aspartate 4-phosphotransferase (MNXR861_i), EC 2.7.2.4
   ATP + L-aspartate(1-) ⇌ 4-phosphonato-L-aspartic acid(2-) + ADP  (intracellular)
   Genes: Pjdr2_2289 or Pjdr2_3395 or MetaCyc_GH5H_2375_MONOMER or MetaCyc_GH5H_3485_MONOMER
   KEGG R00480

2. L-Aspartate-4-semialdehyde:NADP+ oxidoreductase (phosphorylating) (MNXR832_i), EC 1.2.1.11
   H(+) + 4-phosphonato-L-aspartic acid(2-) + NADPH ⇌ L-aspartate 4-semialdehyde + NADP(+) + phosphate  (intracellular)
   Genes: Pjdr2_2936 or MetaCyc_GH5H_3026_MONOMER
   KEGG R02291

3. L-Homoserine:NAD+ oxidoreductase (MNXR3044_i), EC 1.1.1.3
   H(+) + NADH(2-) + L-aspartate 4-semialdehyde ⇌ L-homoserine zwitterion + NAD(+)  (intracellular)
   Genes: Pjdr2_4407
   KEGG R01773

4. L-homoserine:NADP+ oxidoreductase (MNXR3045_i), EC 1.1.1.3
   H(+) + L-aspartate 4-semialdehyde + NADPH ⇌ L-homoserine zwitterion + NADP(+)  (intracellular)
   Genes: Pjdr2_4407 or MetaCyc_GH5H_4505_MONOMER
   KEGG R01775

5. Acetyl-CoA:L-homoserine O-acetyltransferase (MNXR3046_i), EC 2.3.1.31
   CoA + O-acetyl-L-homoserine zwitterion ⇌ acetyl-CoA(4-) + L-homoserine zwitterion  (intracellular)
   Genes: Pjdr2_1474
   KEGG R01776

6. acetyl-CoA:L-serine O-acetyltransferase (MNXR4808_i), EC 2.3.1.30
   CoA + O-acetyl-L-serine zwitterion ⇌ acetyl-CoA(4-) + L-serine  (intracellular)
   Genes: Pjdr2_5705 or MetaCyc_GH5H_5823_MONOMER
   KEGG R00586

7. L-serine hydro-lyase (adding homocysteine; L-cystathionine-forming) (MNXR1363_i), EC 4.2.1.22
   H2O + L-cystathionine dizwitterion ⇌ homocysteine zwitterion + L-serine  (intracellular)
   Genes: MetaCyc_GH5H_78_MONOMER or MetaCyc_GH5H_1473_MONOMER or MetaCyc_GH5H_4899_MONOMER
   KEGG R01290

8. 5-Methyltetrahydrofolate:L-homocysteine S-methyltransferase (MNXR3495_i), EC 2.1.1.13, 2.1.1.14
   L-methionine zwitterion + (6S)-5,6,7,8-tetrahydrofolate ⇌ homocysteine zwitterion + 5-methyltetrahydrofolate(2-)  (intracellular)
   Genes: Pjdr2_2627 or Pjdr2_2828 or Pjdr2_3767 or MetaCyc_GH5H_2713_MONOMER
   KEGG R00946

9. L-cystathionine L-homocysteine-lyase (deaminating; pyruvate-forming) (MNXR1361_i), EC 4.4.1.8
   H2O + L-cystathionine dizwitterion ⇌ homocysteine zwitterion + NH4(+) + pyruvate  (intracellular)
   Genes: Pjdr2_3591 or Pjdr2_4797 or Pjdr2_5104 or MetaCyc_GH5H_1437_MONOMER
   KEGG R01286

10. 5-Methyltetrahydropteroyltri-L-glutamate:L-homocysteine S-methyltransferase (MNXR7613_i), EC 2.1.1.14
   homocysteine zwitterion + 5-methyltetrahydropteroyltri-L-glutamate(4-) ⇌ tetrahydropteroyltri-L-glutamate(4-) + L-methionine zwitterion  (intracellular)
   Genes: Pjdr2_2828 or Pjdr2_2627 or Pjdr2_3767 or MetaCyc_GH5H_2713_MONOMER or MetaCyc_GH5H_2918_MONOMER
   KEGG R04405

11. R07396 (MNXR32571_i), EC 2.6.1.2, 2.6.1.42, 2.6.1.5, 2.6.1.57, 2.6.1.6, 2.6.1.73
   4-methylthio-2-oxobutanoate + L-glutamate ⇌ 2-oxoglutarate + L-methionine zwitterion  (intracellular)
   Genes: Pjdr2_2469
   KEGG R07396

12. ATP:L-methionine S-adenosyltransferase (MNXR3487_i), EC 2.5.1.6
   H2O + ATP + L-methionine zwitterion ⇌ diphosphate(3-) + S-adenosyl-L-methionine + phosphate  (intracellular)
   Genes: Pjdr2_5777 or MetaCyc_GH5H_5900_MONOMER
   KEGG R00177

13. S-adenosyl-L-methionine carboxy-lyase [(5-deoxy-5-adenosyl)(3-aminopropyl)methylsulfonium-forming] (MNXR484_i), EC 4.1.1.50
   H(+) + S-adenosyl-L-methionine ⇌ CO(2) + S-adenosylmethioninaminium  (intracellular)
   Genes: Pjdr2_4441 or Pjdr2_5421 or MetaCyc_GH5H_4539_MONOMER or MetaCyc_GH5H_5524_MONOMER
   KEGG R00178

14. S-adenosylmethioninamine:putrescine 3-aminopropyltransferase (MNXR4892_i), EC 2.5.1.16
   H(+) + spermidine(3+) + 5'-S-methyl-5'-thioadenosine ⇌ putrescine + S-adenosylmethioninaminium  (intracellular)
   Genes: Pjdr2_0131 or MetaCyc_GH5H_142_MONOMER
   KEGG R01920

15. S-adenosylmethioninamine:spermidine 3-aminopropyltransferase (MNXR4895_i), EC 2.5.1.16, 2.5.1.22
   H(+) + 5'-S-methyl-5'-thioadenosine + spermine(4+) ⇌ spermidine(3+) + S-adenosylmethioninaminium  (intracellular)
   Genes: Pjdr2_0131 or MetaCyc_GH5H_3297_MONOMER
   KEGG R02869

16. S-Adenosyl-L-methionine:DNA (cytosine-5-)-methyltransferase (MNXR59724_i), EC 2.1.1.37
   H(+) + a DNA 5-methylcytosine + S-adenosyl-L-homocysteine ⇌ DNA-Cytosines + S-adenosyl-L-methionine  (intracellular)
   Genes: Pjdr2_1600
   KEGG R04858

17. S-Adenosyl-L-methionine:L-homocysteine S-methyltransferase (MNXR2929_i), EC 2.1.1.-, 2.1.1.10
   H(+) + S-adenosyl-L-homocysteine + L-methionine zwitterion ⇌ homocysteine zwitterion + S-adenosyl-L-methionine  (intracellular)
   Genes: Pjdr2_3767 or Pjdr2_2627 or Pjdr2_2828 or MetaCyc_GH5H_3856_MONOMER
   KEGG R00650

18. S-Adenosyl-L-homocysteine hydrolase (MNXR578_i), EC 3.3.1.1
   S-adenosyl-L-homocysteine + H2O ⇌ homocysteine zwitterion + adenosine  (intracellular)
   Genes: Pjdr2_3903 or MetaCyc_GH5H_3996_MONOMER
   KEGG R00192

19. O4-succinyl-L-homoserine:hydrogen sulfide S-(3-amino-3-carboxypropyl)transferase (MNXR32404_i), EC 2.5.1.-, 2.5.1.48, 4.2.99.9
   O-succinyl-L-homoserinate(1-) + hydrogen sulfide ⇌ homocysteine zwitterion + succinate(2-)  (intracellular)
   Genes: Pjdr2_4798
   KEGG R01288

20. O-acetyl-L-homoserine acetate-lyase (L-homocysteine forming) (MNXR14935_i), EC 2.5.1.49
   H(+) + thioredoxin + trioxidosulfanidosulfate(1-) + O-acetyl-L-homoserine zwitterion ⇌ homocysteine zwitterion + thioredoxin disulfide + acetate + HSO(3)(-)  (intracellular)
   Genes: Pjdr2_4798 or Pjdr2_2192
   KEGG R02026

21. O3-acetyl-L-serine:hydrogen-sulfide 2-amino-2-carboxyethyltransferase (MNXR30965_i), EC 2.5.1.47, 2.5.1.49, 2.5.1.65, 4.2.99.8
   acetate + L-cysteine zwitterion ⇌ O-acetyl-L-serine zwitterion + hydrogen sulfide  (intracellular)
   Genes: Pjdr2_0074 or Pjdr2_1393 or Pjdr2_4801 or Pjdr2_5105 or Pjdr2_5192 or MetaCyc_GH5H_78_MONOMER or MetaCyc_GH5H_1473_MONOMER or MetaCyc_GH5H_4899_MONOMER
   KEGG R00897

22. O3-Acetyl-L-serine acetate-lyase (adding hydrogen sulfide) (MNXR1354_i), EC 2.5.1.47, 2.5.1.48
   H(+) + S-sulfo-L-cysteine + acetate ⇌ trioxidosulfanidosulfate(1-) + O-acetyl-L-serine zwitterion  (intracellular)
   Genes: MetaCyc_GH5H_78_MONOMER or MetaCyc_GH5H_1473_MONOMER or MetaCyc_GH5H_4899_MONOMER
   KEGG R03132

23. 3-Mercaptopyruvate:cyanide sulfurtransferase (MNXR5885_i), EC 2.8.1.2
   pyruvate + trioxidosulfanidosulfate(1-) ⇌ 3-mercaptopyruvate + HSO(3)(-)  (intracellular)
   Genes: Pjdr2_0505
   KEGG R03105

24. 3-Mercaptolactate:NAD+ oxidoreductase (MNXR31849_i), EC 1.1.1.27
   H(+) + NADH(2-) + 3-mercaptopyruvate ⇌ NAD(+) + 3-Mercaptolactate  (intracellular)
   Genes: Pjdr2_5353
   KEGG R03104

25. L-Cysteine hydrogen-sulfide-lyase (deaminating; pyruvate-forming) (MNXR32753_i), EC 4.1.99.1, 4.4.1.1, 4.4.1.8
   H2O + L-cysteine zwitterion ⇌ H(+) + NH4(+) + pyruvate + hydrogen sulfide  (intracellular)
   Genes: Pjdr2_3591 or Pjdr2_4797 or Pjdr2_5104 or MetaCyc_GH5H_4895_MONOMER
   KEGG R00782

26. O-acetyl-L-homoserine:hydrogen sulfide S-(3-amino-3-carboxypropyl)transferase (MNXR30666_i), EC 2.5.1.49, 4.2.99.10, 4.2.99.8
   O-acetyl-L-homoserine zwitterion + hydrogen sulfide ⇌ homocysteine zwitterion + acetate  (intracellular)
   Genes: Pjdr2_2192 or Pjdr2_4798 or MetaCyc_GH5H_2713_MONOMER or MetaCyc_GH5H_2277_MONOMER
   KEGG R01287

27. O-Acetyl-L-homoserine succinate-lyase (adding cysteine) (MNXR3488_i), EC 2.5.1.48, 2.5.1.49, 4.2.99.9
   H(+) + acetate + L-cystathionine dizwitterion ⇌ L-cysteine zwitterion + O-acetyl-L-homoserine zwitterion  (intracellular)
   Genes: Pjdr2_4798
   KEGG R03217

28. O-Succinyl-L-homoserine succinate-lyase (adding cysteine) (MNXR4843_i), EC 2.5.1.48, 4.2.99.9
   H(+) + succinate(2-) + L-cystathionine dizwitterion ⇌ L-cysteine zwitterion + O-succinyl-L-homoserinate(1-)  (intracellular)
   Genes: Pjdr2_4798 or MetaCyc_GH5H_4896_MONOMER or MetaCyc_GH5H_5207_MONOMER
   KEGG R03260

29. L-cystathionine cysteine-lyase (deaminating; 2-oxobutanoate-forming) (MNXR1358_i), EC 4.4.1.1
   H2O + L-cystathionine dizwitterion ⇌ NH4(+) + 2-oxobutanoate + L-cysteine zwitterion  (intracellular)
   Genes: MetaCyc_GH5H_4895_MONOMER
   KEGG R01001

30. O-Succinyl-L-homoserine succinate-lyase (deaminating; 2-oxobutanoate-forming) (MNXR4845_i), EC 2.5.1.48, 4.2.99.9
   H(+) + H2O + O-succinyl-L-homoserinate(1-) ⇌ 2 H(+) + NH4(+) + 2-oxobutanoate + succinate(2-)  (intracellular)
   Genes: Pjdr2_4798 or MetaCyc_GH5H_4896_MONOMER or MetaCyc_GH5H_5207_MONOMER
   KEGG R00999

31. L-Cystine L-Cysteine-lyase (deaminating) (MNXR1351_i), EC 4.4.1.1, 4.4.1.8
   H2O + L-cystine zwitterion ⇌ NH4(+) + pyruvate + 3-disulfanyl-L-alanine zwitterion  (intracellular)
   Genes: Pjdr2_3591 or Pjdr2_4797 or Pjdr2_5104
   KEGG R02408

32. L-Methionine:oxygen oxidoreductase (deaminating) (MNXR10201_i), EC 1.4.3.2
   H2O + dioxygen + L-methionine zwitterion ⇌ NH4(+) + hydrogen peroxide + 4-methylthio-2-oxobutanoate  (intracellular)
   Genes: Pjdr2_2469
   KEGG R00648

33. 1,2-dihydroxy-5-(methylthio)pent-1-en-3-one:oxygen oxidoreductase (formate-forming) (MNXR57228_i), EC 1.13.11.54
   H(+) + 4-methylthio-2-oxobutanoate + formate ⇌ dioxygen + 1,2-dihydroxy-3-keto-5-methylthiopentene  (intracellular)
   Genes: Pjdr2_2626 or MetaCyc_GH5H_2712_MONOMER
   KEGG R07364

34. 2-hydroxy-5-(methylthio)-3-oxopent-1-enyl phosphate phosphohydrolase (MNXR57244_i), EC 3.1.3.77, 3.1.3.87
   H2O + 5-(methylsulfanyl)-2,3-dioxopentyl phosphate(2-) ⇌ H(+) + 1,2-dihydroxy-3-keto-5-methylthiopentene + phosphate  (intracellular)
   Genes: Pjdr2_2464 or MetaCyc_GH5H_2550_MONOMER
   KEGG R07394, R07395

35. 1,2-dihydroxy-5-(methylthio)pent-1-en-3-one:oxygen oxidoreductase (formate- and CO-forming) (MNXR60401_i), EC 1.13.11.53
   H(+) + dioxygen + 1,2-dihydroxy-3-keto-5-methylthiopentene ⇌ H(+) + 3-(methylthio)propionate + carbon monoxide(1+) + formate  (intracellular)
   Genes: Pjdr2_2626
   KEGG R07363

36. Succinyl-CoA:L-homoserine O-succinyltransferase (MNXR3051_i), EC 2.3.1.46
   CoA + O-succinyl-L-homoserinate(1-) ⇌ L-homoserine zwitterion + succinyl-CoA(5-)  (intracellular)
   Genes: Pjdr2_4799
   KEGG R01777

37. Trimethylaminoacetate:L-homosysteine S-methyltransferase (MNXR949_i), EC 2.1.1.5
   homocysteine zwitterion + betaine ⇌ N,N-dimethylglycine zwitterion + L-methionine zwitterion  (intracellular)
   Genes: Pjdr2_2627 or Pjdr2_2828 or Pjdr2_3767
   KEGG R02821

38. S-(5-deoxy-D-ribos-5-yl)-L-homocysteine homocysteine-lyase [(4S)-4,5-dihydroxypentan-2,3-dione-forming] (MNXR4623_i), EC 4.4.1.21
   homocysteine zwitterion + (S)-4,5-dihydroxypentane-2,3-dione ⇌ S-(5-deoxy-D-ribos-5-yl)-L-homocysteine zwitterion  (intracellular)
   KEGG R01291

39. S-Adenosyl-L-homocysteine homocysteinylribohydrolase (MNXR579_i), EC 3.2.2.9
   adenine + S-(5-deoxy-D-ribos-5-yl)-L-homocysteine zwitterion ⇌ S-adenosyl-L-homocysteine + H2O  (intracellular)
   Genes: Pjdr2_3799 or MetaCyc_GH5H_3888_MONOMER
   KEGG R00194

40. 5-Methylthio-5-deoxy-D-ribose-1-phosphate ketol-isomerase (MNXR3650_i), EC 5.3.1.23
   S-methyl-5-thio-alpha-D-ribose 1-phosphate(2-) ⇌ S-methyl-5-thio-D-ribulose 1-phosphate(2-)  (intracellular)
   Genes: Pjdr2_4622 or MetaCyc_GH5H_4720_MONOMER
   KEGG R04420

41. S-methyl-5-thio-D-ribulose-1-phosphate hydro-lyase (MNXR3469_i), EC 4.2.1.109
   H2O + 5-(methylsulfanyl)-2,3-dioxopentyl phosphate(2-) ⇌ S-methyl-5-thio-D-ribulose 1-phosphate(2-)  (intracellular)
   Genes: Pjdr2_2463 or MetaCyc_GH5H_2549_MONOMER
   KEGG R07392

42. ATP:S5-methyl-5-thio-D-ribose 1-phosphotransferase (MNXR55736_i), EC 2.7.1.100
   H(+) + S-methyl-5-thio-alpha-D-ribose 1-phosphate(2-) + ADP ⇌ ATP + 5-S-methyl-5-thio-alpha-D-ribofuranose  (intracellular)
   Genes: Pjdr2_4621 or MetaCyc_GH5H_4719_MONOMER
   KEGG R04143

43. Methylthioadenosine methylthioribohydrolase (MNXR55735_i), EC 3.2.2.16, 3.2.2.9
   adenine + 5-S-methyl-5-thio-alpha-D-ribofuranose ⇌ 5'-S-methyl-5'-thioadenosine + H2O  (intracellular)
   Genes: Pjdr2_3799
   KEGG R01401

44. 2,3-diketo-5-methylthiopentyl-1-phosphate keto---enol-isomerase (MNXR8764_i), EC 3.1.3.77, 5.3.2.-, 5.3.2.5
   5-(methylsulfanyl)-2,3-dioxopentyl phosphate(2-) ⇌ 5-(methylsulfanyl)-2,3-dioxopentyl phosphate(2-)  (intracellular)
   Genes: Pjdr2_2465
   KEGG R07393